One subsystem of SRR9205753.asm1 (Gibbons-Lab/2021_microbiome_course_data), a genome-scale metabolic model of an organism or community that the file does not name: 8 reactions and 10 genes.
The model file names no subsystems; reactions are grouped by the subsystem or pathway that their identifiers have in BiGG, VMH, KEGG or MetaCyc, so a group may be only a fragment of its pathway.

1. 1,3-propanediol dehydrogenase, EC 1.1.1.202
   3-Hydroxypropanal + H+ + NADH <-> 1,3-Propanediol + NAD+  (cytosol)
   Genes: k141_124_419

2. Glycerol-3-phosphate dehydrogenase (FAD), EC 1.1.5.3, 1.1.99.5
   FAD + Glycerol 3-phosphate <-> Dihydroxyacetone phosphate + FADH2  (cytosol)
   Genes: k141_124_317

3. Isobutyryl-CoA mutase, EC 5.4.99.13
   Butanoyl-CoA <-> Isobutyryl-CoA  (cytosol)
   Genes: k141_54_166

4. Inositol 2-dehydrogenase, EC 1.1.1.18
   Myo-Inositol + NAD+ -> 2-Inosose + H+ + NADH  (cytosol)
   Genes: k141_63_177

5. 3-oxoacid CoA-transferase (Succinyl-CoA: acetoacetate), EC 2.8.3.5
   Acetoacetate + Succinyl-CoA <-> Acetoacetyl-CoA + Succinate  (cytosol)
   Genes: k141_121_205

6. Fumarate reductase / succinate dehydrogenase (irreversible) (periplasmic, membrane potential dissipating)
   2 H+ [periplasm] + Menaquinone 8 [cytosol] + Succinate [cytosol] -> Fumarate [cytosol] + 2 H+ [cytosol] + Menaquinol 8 [cytosol]
   Genes: k141_91_24 or (k141_63_89 and k141_63_90 and k141_63_91)

7. Pyruvate,phosphate dikinase., EC 2.7.9.1
   ATP + Phosphate + Pyruvate -> AMP + H+ + Phosphoenolpyruvate + Diphosphate  (cytosol)
   Genes: k141_133_103

8. Vinylacetyl-CoA Delta-isomerase, EC 5.3.3.3
   Vinylacetyl-CoA <-> Crotonoyl-CoA  (cytosol)

Subsystem: Central Metabolism